One subsystem of akk_GCF_018847155.1 (Zhangjyfree/fast-mic-manuscript), a genome-scale metabolic model of an organism or community that the file does not name: 5 reactions and 2 genes.

1. D-glucose-6-phosphate aldose-ketose-isomerase, EC 5.3.1.9
   D-glucose-6-phosphate ⇌ D-fructose-6-phosphate  (cytosol)
   Genes: NZ_CP072024_1_2156
   KEGG R00771; MetaNetX MNXR106678

2. beta-D-Glucose 6-phosphate ketol-isomerase, EC 5.3.1.9
   beta-D-Glucose 6-phosphate ⇌ D-fructose-6-phosphate  (cytosol)
   Genes: NZ_CP072024_1_2156

3. sucrose glucohydrolase, EC 3.2.1.20
   H2O + Sucrose → D-Glucose + D-Fructose  (cytosol)
   Genes: NZ_CP072024_1_2046
   KEGG R00801, R06087; MetaNetX MNXR104638

4. alpha-D-Glucose 6-phosphate ketol-isomerase, EC 5.3.1.9
   D-glucose-6-phosphate ⇌ beta-D-Glucose 6-phosphate  (cytosol)
   Genes: NZ_CP072024_1_2156

5. alpha-D-Glucose 6-phosphate ketol-isomerase, EC 5.3.1.9
   6-O-phosphonato-alpha-D-glucopyranose ⇌ 6-O-phosphonato-beta-D-fructofuranose  (cytosol)
   Genes: NZ_CP072024_1_2156

Subsystem: sucrose degradation III (sucrose invertase)